One subsystem of metaCycRxns (SysBioChalmers/RAVEN), a genome-scale metabolic model of an organism or community that the file does not name: 6 reactions.

- 2 Tetrachloromethane + A(H2) -> an oxidized electron carrier + 2 Cl- + 2 trichloromethyl radical + 2 H+. RXN-8401, no gene assigned.
- 2 trichloromethyl radical + A(H2) -> an oxidized electron carrier + 2 Cl- + 2 dichlorocarbene + 2 H+. RXN-8406, no gene assigned.
- dichlorocarbene + 2 H2O -> 2 Cl- + Formate + 3 H+. RXN-8408, no gene assigned.
- Formate + NADP <-> CO2 + NADPH. Formate:NADP+ oxidoreductase (EC 1.17.1.10), no gene assigned.
- dichlorocarbene + H2O -> CO + 2 Cl- + 2 H+. RXN-8407, no gene assigned.
- CO + 2 Oxidized-ferredoxins + H2O <-> CO2 + 2 H+ + 2 Reduced-ferredoxins. carbon-monoxide dehydrogenase (ferredoxin) (EC 1.2.7.4), no gene assigned.

Subsystem: carbon tetrachloride degradation II